Glutamate metabolism in Porphyromonas endodontalis ATCC 35406
Subsystem of AGORA 1.03 Porphyromonas endodontalis ATCC 35406, a genome-scale metabolic model of Porphyromonas endodontalis ATCC 35406. It holds 7 reactions and 6 genes.

1. glutamate racemase, EC 5.1.1.3
   D-Glutamate <=> L-glutamate(1-)  (cytosol)
   Genes: 553175.3.peg.1719

2. glutamate dehydrogenase (NAD), EC 1.4.1.2, 1.4.1.3, 1.4.1.4
   L-glutamate(1-) + Water + Nicotinamide adenine dinucleotide => 2-Oxoglutarate + proton + Nicotinamide adenine dinucleotide - reduced + Ammonium  (cytosol)
   Genes: 553175.3.peg.307

3. L-Glutamate:NADP+ oxidoreductase (transaminating)
   2 L-glutamate(1-) + Nicotinamide adenine dinucleotide phosphate <=> 2-Oxoglutarate + L-glutamine + proton + Nicotinamide adenine dinucleotide phosphate - reduced  (cytosol)
   Genes: unknown gene and g.2242.peg.1488

4. glutamate synthase (NADPH), EC 1.4.1.13
   2-Oxoglutarate + L-glutamine + proton + Nicotinamide adenine dinucleotide phosphate - reduced => 2 L-glutamate(1-) + Nicotinamide adenine dinucleotide phosphate  (cytosol)
   Genes: 553175.3.peg.852

5. glutaminase, EC 1.4.1.13, 1.4.7.1, 3.5.1.2
   L-glutamine + Water => L-glutamate(1-) + Ammonium  (cytosol)
   Genes: g.2242.peg.1676

6. 1-pyrroline-5-carboxylate dehydrogenase, EC 1.2.1.88, 1.5.1.12
   1-Pyrroline-5-carboxylate + 2 Water + Nicotinamide adenine dinucleotide => L-glutamate(1-) + proton + Nicotinamide adenine dinucleotide - reduced  (cytosol)
   Genes: g.2242.peg.733

7. 1-pyrroline-5-carboxylate dehydrogenase, EC 1.2.1.88, 1.5.1.12
   L-Glutamate 5-semialdehyde + Water + Nicotinamide adenine dinucleotide => L-glutamate(1-) + 2 proton + Nicotinamide adenine dinucleotide - reduced  (cytosol)
   Genes: g.2242.peg.733